GCA_025147485.1 (dienerlab/2026_strain_course): UDP-N-acetyl-alpha-D-mannosaminouronate biosynthesis
Organism: an organism or community that the file does not name
4 reactions and 4 genes.

reaction | equation | compartment | EC | gene rule | PMID
rxn00292_c0: UDP-N-acetyl-D-glucosamine 2-epimerase | H2O + UDP-N-acetylglucosamine => UDP + N-Acetyl-D-mannosamine | cytosol | 5.1.3.14 | - | -
rxn00297_c0: UDP-N-acetyl-D-glucosamine 2-epimerase | UDP-N-acetylglucosamine <=> UDP-N-acetyl-D-mannosamine | cytosol | 5.1.3.14 | CP102263_1_1834 or CP102263_1_2438 | -
rxn01953_c0: N-acetyl-D-mannosamine N-acetylmannosaminohydrolase | H2O + UDP-N-acetyl-D-mannosamine => UDP + N-Acetyl-D-mannosamine | cytosol | 5.1.3.14 | CP102263_1_1834 or CP102263_1_2438 | -
rxn02377_c0: UDP-N-acetyl-D-mannosamine:NAD+ 1-oxidoreductase | H2O + 2 NAD + UDP-N-acetyl-D-mannosamine <=> 3 H+ + 2 NADH + UDP-N-acetyl-D-mannosaminouronate | cytosol | 1.1.1.336 | CP102263_1_1821 or CP102263_1_2439 | -